# Fatty acid biosynthesis - Methylomonas sp. EFPC1
KEGG pathway meep00061
Organism: Methylomonas sp. EFPC1 (Prokaryotes > Bacteria > other Gammaproteobacteria > Methylomonas)
Genes are placed on KEGG's reference pathway by orthology. The organism may not use every step.
Only part of this genome's gene assignments is listed here.
Class: Metabolism > Lipid metabolism

[Fatty acid biosynthesis, elongation (module M00083, complete in this genome)]
1. Acetyl-[acyl-carrier protein] + Malonyl-[acyl-carrier protein] => Acetoacetyl-[acp]. Reaction R04355.
2. Acetoacetyl-[acp] <=> (3R)-3-Hydroxybutanoyl-[acyl-carrier protein]. (3R)-3-Hydroxybutanoyl-[acyl-carrier protein] + NADP+ <=> Acetoacetyl-[acp] + NADPH + H+ (R04533, EC 1.1.1.100). Catalysed by 3-oxoacyl-[acyl-carrier protein] reductase: fabG (JWZ98_06385), fabG (JWZ98_11590).
3. (3R)-3-Hydroxybutanoyl-[acyl-carrier protein] <=> But-2-enoyl-[acyl-carrier protein]. (3R)-3-Hydroxybutanoyl-[acyl-carrier protein] <=> But-2-enoyl-[acyl-carrier protein] + H2O (R04428, EC 4.2.1.59). Catalysed by 3-hydroxyacyl-[acyl-carrier protein] dehydratase / trans-2-decenoyl-[acyl-carrier protein] isomerase: fabA (JWZ98_12970); 3-hydroxyacyl-[acyl-carrier-protein] dehydratase: fabZ (JWZ98_14355).
4. But-2-enoyl-[acyl-carrier protein] <=> Butyryl-[acp]. Butyryl-[acp] + NAD+ <=> But-2-enoyl-[acyl-carrier protein] + NADH + H+ (R04429, EC 1.3.1.9). Catalysed by enoyl-[acyl-carrier protein] reductase / trans-2-enoyl-CoA reductase (NAD+): JWZ98_05600.
5. Butyryl-[acp] + Malonyl-[acyl-carrier protein] => 3-Oxohexanoyl-[acp]. Reaction R04952.
6. 3-Oxohexanoyl-[acp] <=> (3R)-3-Hydroxyhexanoyl-[acyl-carrier protein]. (3R)-3-Hydroxyhexanoyl-[acyl-carrier protein] + NADP+ <=> 3-Oxohexanoyl-[acp] + NADPH + H+ (R04953, EC 1.1.1.100). Catalysed by 3-oxoacyl-[acyl-carrier protein] reductase: fabG.
7. (3R)-3-Hydroxyhexanoyl-[acyl-carrier protein] <=> trans-Hex-2-enoyl-[acp]. (3R)-3-Hydroxyhexanoyl-[acyl-carrier protein] <=> trans-Hex-2-enoyl-[acp] + H2O (R04954, EC 4.2.1.59). Catalysed by 3-hydroxyacyl-[acyl-carrier protein] dehydratase / trans-2-decenoyl-[acyl-carrier protein] isomerase: fabA; 3-hydroxyacyl-[acyl-carrier-protein] dehydratase: fabZ.
8. trans-Hex-2-enoyl-[acp] <=> Hexanoyl-[acp]. Hexanoyl-[acp] + NAD+ <=> trans-Hex-2-enoyl-[acp] + NADH + H+ (R04955, EC 1.3.1.9). Catalysed by enoyl-[acyl-carrier protein] reductase / trans-2-enoyl-CoA reductase (NAD+): JWZ98_05600.
9. Hexanoyl-[acp] + Malonyl-[acyl-carrier protein] => 3-Oxooctanoyl-[acp]. Reaction R04957.
10. 3-Oxooctanoyl-[acp] <=> (3R)-3-Hydroxyoctanoyl-[acyl-carrier protein]. (3R)-3-Hydroxyoctanoyl-[acyl-carrier protein] + NADP+ <=> 3-Oxooctanoyl-[acp] + NADPH + H+ (R04536, EC 1.1.1.100). Catalysed by 3-oxoacyl-[acyl-carrier protein] reductase: fabG.
11. (3R)-3-Hydroxyoctanoyl-[acyl-carrier protein] <=> trans-Oct-2-enoyl-[acp]. (3R)-3-Hydroxyoctanoyl-[acyl-carrier protein] <=> trans-Oct-2-enoyl-[acp] + H2O (R04537, EC 4.2.1.59). Catalysed by 3-hydroxyacyl-[acyl-carrier protein] dehydratase / trans-2-decenoyl-[acyl-carrier protein] isomerase: fabA; 3-hydroxyacyl-[acyl-carrier-protein] dehydratase: fabZ.
12. trans-Oct-2-enoyl-[acp] <=> Octanoyl-[acp]. Octanoyl-[acp] + NAD+ <=> trans-Oct-2-enoyl-[acp] + NADH + H+ (R04958, EC 1.3.1.9). Catalysed by enoyl-[acyl-carrier protein] reductase / trans-2-enoyl-CoA reductase (NAD+): JWZ98_05600.
13. Octanoyl-[acp] + Malonyl-[acyl-carrier protein] => 3-Oxodecanoyl-[acp]. Reaction R04960.
14. 3-Oxodecanoyl-[acp] <=> (3R)-3-Hydroxydecanoyl-[acyl-carrier protein]. (3R)-3-Hydroxydecanoyl-[acyl-carrier protein] + NADP+ <=> 3-Oxodecanoyl-[acp] + NADPH (R04534, EC 1.1.1.100). Catalysed by 3-oxoacyl-[acyl-carrier protein] reductase: fabG.
15. (3R)-3-Hydroxydecanoyl-[acyl-carrier protein] <=> trans-Dec-2-enoyl-[acp]. (3R)-3-Hydroxydecanoyl-[acyl-carrier protein] <=> trans-Dec-2-enoyl-[acp] + H2O (R04535, EC 4.2.1.59). Catalysed by 3-hydroxyacyl-[acyl-carrier protein] dehydratase / trans-2-decenoyl-[acyl-carrier protein] isomerase: fabA; 3-hydroxyacyl-[acyl-carrier-protein] dehydratase: fabZ.
16. trans-Dec-2-enoyl-[acp] <=> Decanoyl-[acp]. Decanoyl-[acp] + NAD+ <=> trans-Dec-2-enoyl-[acp] + NADH + H+ (R04961, EC 1.3.1.9). Catalysed by enoyl-[acyl-carrier protein] reductase / trans-2-enoyl-CoA reductase (NAD+): JWZ98_05600.
17. Decanoyl-[acp] + Malonyl-[acyl-carrier protein] => 3-Oxododecanoyl-[acp]. Reaction R04963.
18. 3-Oxododecanoyl-[acp] <=> (3R)-3-Hydroxydodecanoyl-[acyl-carrier protein]. (3R)-3-Hydroxydodecanoyl-[acyl-carrier protein] + NADP+ <=> 3-Oxododecanoyl-[acp] + NADPH + H+ (R04964, EC 1.1.1.100). Catalysed by 3-oxoacyl-[acyl-carrier protein] reductase: fabG.
19. (3R)-3-Hydroxydodecanoyl-[acyl-carrier protein] <=> trans-Dodec-2-enoyl-[acp]. (3R)-3-Hydroxydodecanoyl-[acyl-carrier protein] <=> trans-Dodec-2-enoyl-[acp] + H2O (R04965, EC 4.2.1.59). Catalysed by 3-hydroxyacyl-[acyl-carrier protein] dehydratase / trans-2-decenoyl-[acyl-carrier protein] isomerase: fabA; 3-hydroxyacyl-[acyl-carrier-protein] dehydratase: fabZ.
20. trans-Dodec-2-enoyl-[acp] <=> Dodecanoyl-[acyl-carrier protein]. Dodecanoyl-[acyl-carrier protein] + NAD+ <=> trans-Dodec-2-enoyl-[acp] + NADH + H+ (R04724, EC 1.3.1.9). Catalysed by enoyl-[acyl-carrier protein] reductase / trans-2-enoyl-CoA reductase (NAD+): JWZ98_05600.
21. Dodecanoyl-[acyl-carrier protein] + Malonyl-[acyl-carrier protein] => 3-Oxotetradecanoyl-[acp]. Reaction R04726.
22. 3-Oxotetradecanoyl-[acp] <=> (3R)-3-Hydroxytetradecanoyl-[acyl-carrier protein]. (3R)-3-Hydroxytetradecanoyl-[acyl-carrier protein] + NADP+ <=> 3-Oxotetradecanoyl-[acp] + NADPH + H+ (R04566, EC 1.1.1.100). Catalysed by 3-oxoacyl-[acyl-carrier protein] reductase: fabG.
23. (3R)-3-Hydroxytetradecanoyl-[acyl-carrier protein] <=> trans-Tetradec-2-enoyl-[acp]. (3R)-3-Hydroxytetradecanoyl-[acyl-carrier protein] <=> trans-Tetradec-2-enoyl-[acp] + H2O (R04568, EC 4.2.1.59). Catalysed by 3-hydroxyacyl-[acyl-carrier protein] dehydratase / trans-2-decenoyl-[acyl-carrier protein] isomerase: fabA; 3-hydroxyacyl-[acyl-carrier-protein] dehydratase: fabZ.
24. trans-Tetradec-2-enoyl-[acp] <=> Tetradecanoyl-[acp]. Tetradecanoyl-[acp] + NAD+ <=> trans-Tetradec-2-enoyl-[acp] + NADH + H+ (R04966, EC 1.3.1.9). Catalysed by enoyl-[acyl-carrier protein] reductase / trans-2-enoyl-CoA reductase (NAD+): JWZ98_05600.
25. Tetradecanoyl-[acp] + Malonyl-[acyl-carrier protein] => 3-Oxohexadecanoyl-[acp]. Reaction R04968.
26. 3-Oxohexadecanoyl-[acp] <=> (3R)-3-Hydroxypalmitoyl-[acyl-carrier protein]. (3R)-3-Hydroxypalmitoyl-[acyl-carrier protein] + NADP+ <=> 3-Oxohexadecanoyl-[acp] + NADPH + H+ (R04543, EC 1.1.1.100). Catalysed by 3-oxoacyl-[acyl-carrier protein] reductase: fabG.
27. (3R)-3-Hydroxypalmitoyl-[acyl-carrier protein] <=> trans-Hexadec-2-enoyl-[acp]. (3R)-3-Hydroxypalmitoyl-[acyl-carrier protein] <=> trans-Hexadec-2-enoyl-[acp] + H2O (R04544, EC 4.2.1.59). Catalysed by 3-hydroxyacyl-[acyl-carrier protein] dehydratase / trans-2-decenoyl-[acyl-carrier protein] isomerase: fabA; 3-hydroxyacyl-[acyl-carrier-protein] dehydratase: fabZ.
28. trans-Hexadec-2-enoyl-[acp] <=> Hexadecanoyl-[acp]. Hexadecanoyl-[acp] + NAD+ <=> trans-Hexadec-2-enoyl-[acp] + NADH + H+ (R04969, EC 1.3.1.9). Catalysed by enoyl-[acyl-carrier protein] reductase / trans-2-enoyl-CoA reductase (NAD+): JWZ98_05600.

[Further reactions]
* Acetyl-CoA <=> Malonyl-CoA. ATP + Acetyl-CoA + HCO3- <=> ADP + Orthophosphate + Malonyl-CoA (R00742, EC 6.4.1.2). Catalysed by acetyl-CoA carboxylase, biotin carboxylase subunit: accC (JWZ98_06635); acetyl-CoA carboxylase carboxyl transferase subunit beta: JWZ98_11015.
* Malonyl-CoA => Malonyl-[acyl-carrier protein]. Malonyl-CoA + Acyl-carrier protein <=> CoA + Malonyl-[acyl-carrier protein] (R01626, EC 2.3.1.39). Catalysed by [acyl-carrier-protein] S-malonyltransferase: fabD (JWZ98_06390).
* 3-Oxoacyl-[acyl-carrier protein] <=> (3R)-3-Hydroxyacyl-[acyl-carrier protein]. (3R)-3-Hydroxyacyl-[acyl-carrier protein] + NADP+ <=> 3-Oxoacyl-[acyl-carrier protein] + NADPH + H+ (R02767, EC 1.1.1.100). Catalysed by 3-oxoacyl-[acyl-carrier protein] reductase: fabG.
* (3R)-3-Hydroxyacyl-[acyl-carrier protein] <=> trans-2,3-Dehydroacyl-[acyl-carrier protein]. (3R)-3-Hydroxyacyl-[acyl-carrier protein] <=> trans-2,3-Dehydroacyl-[acyl-carrier protein] + H2O (R10208, EC 4.2.1.59). Catalysed by 3-hydroxyacyl-[acyl-carrier protein] dehydratase / trans-2-decenoyl-[acyl-carrier protein] isomerase: fabA; 3-hydroxyacyl-[acyl-carrier-protein] dehydratase: fabZ.
* trans-2,3-Dehydroacyl-[acyl-carrier protein] <=> Acyl-[acyl-carrier protein]. Acyl-[acyl-carrier protein] + NAD+ <=> trans-2,3-Dehydroacyl-[acyl-carrier protein] + NADH + H+ (R01403, EC 1.3.1.9). Catalysed by enoyl-[acyl-carrier protein] reductase / trans-2-enoyl-CoA reductase (NAD+): JWZ98_05600.
* 3-Oxostearoyl-[acp] <=> (3R)-3-Hydroxyoctadecanoyl-[acyl-carrier protein]. 3-Oxostearoyl-[acp] + NADPH + H+ <=> (3R)-3-Hydroxyoctadecanoyl-[acyl-carrier protein] + NADP+ (R07763, EC 1.1.1.100). Catalysed by 3-oxoacyl-[acyl-carrier protein] reductase: fabG.
* (3R)-3-Hydroxyoctadecanoyl-[acyl-carrier protein] <=> (2E)-Octadecenoyl-[acp]. (3R)-3-Hydroxyoctadecanoyl-[acyl-carrier protein] <=> (2E)-Octadecenoyl-[acp] + H2O (R07764, EC 2.3.1.-, 4.2.1.-). Catalysed by 3-hydroxyacyl-[acyl-carrier-protein] dehydratase: fabZ.
* trans-Dec-2-enoyl-[acp] <=> cis-Dec-3-enoyl-[acp] (R07639, EC 5.3.3.14). Catalysed by 3-hydroxyacyl-[acyl-carrier protein] dehydratase / trans-2-decenoyl-[acyl-carrier protein] isomerase: fabA.

[Modules complete in this genome]
* Fatty acid biosynthesis, elongation (M00083)
